One subsystem of GCA_040096145.1 (dienerlab/2026_strain_course), a genome-scale metabolic model of an organism or community that the file does not name: 7 reactions and 7 genes.

- N-Acetyl-D-glucosamine + ATP => H+ + ADP + N-Acetyl-D-glucosamine 6-phosphate in the cytosol. ATP:N-acetyl-D-glucosamine 6-phosphotransferase (EC 2.7.1.59), encoded by JBBMFH010000002_1_185 or JBBMFH010000032_1_7. KEGG R01201; MetaNetX MNXR95249.
- H2O + N-Acetyl-D-glucosamine 6-phosphate => Acetate + D-Glucosamine phosphate in the cytosol. N-Acetyl-D-glucosamine-6-phosphate amidohydrolase (EC 3.5.1.25), encoded by JBBMFH010000005_1_88 or JBBMFH010000007_1_30. KEGG R02059; MetaNetX MNXR95528.
- H2O + N-Acetyl-D-galactosamine 6-phosphate <=> Acetate + D-Galactosamine 6-phosphate in the cytosol. N-Acetyl-D-galactosamine 6-phosphate amidohydrolase (EC 3.5.1.25), encoded by JBBMFH010000005_1_88 or JBBMFH010000007_1_30. KEGG R05168; MetaNetX MNXR109369.
- H2O + D-Glucosamine phosphate => NH3 + D-fructose-6-phosphate in the cytosol. D-glucosamine-6-phosphate aminohydrolase (ketol isomerizing) (EC 3.5.99.6), encoded by JBBMFH010000005_1_89 or JBBMFH010000007_1_31. KEGG R00765; MetaNetX MNXR99905.
- H2O + D-Glucosamine phosphate => NH3 + 6-O-phosphonato-beta-D-fructofuranose in the cytosol. D-glucosamine-6-phosphate aminohydrolase (ketol isomerizing) (EC 3.5.99.6), encoded by JBBMFH010000005_1_89 or JBBMFH010000007_1_31.
- ATP + GLUM => H+ + ADP + D-Glucosamine phosphate in the cytosol. ATP:D-glucosamine 6-phosphotransferase (EC 2.7.1.1, 2.7.1.2), encoded by JBBMFH010000025_1_5. KEGG R01961; MetaNetX MNXR100613.
- ATP + N-Acetyl-beta-D-glucosamine => H+ + ADP + N-Acetyl-D-glucosamine 6-phosphate in the cytosol. ATP:N-acetyl-D-glucosamine 6-phosphotransferase (EC 2.7.1.59), encoded by JBBMFH010000002_1_185 or JBBMFH010000032_1_7.

Subsystem: chitin derivatives degradation